1852362.3 (emmamglass/ProbioticsAndWomensHealth), a genome-scale metabolic model of Bacteroides ihuae: subsystems with one or two reactions
The model file names no subsystems; reactions are grouped by the subsystem or pathway that their identifiers have in BiGG, VMH, KEGG or MetaCyc, so a group may be only a fragment of its pathway.
Identifiers like bis:DXK01_008045 are KEGG genes, often of other species, which seem to stand in for this genome's matching genes.

Glycosphingolipid biosynthesis - ganglio series
- GM2 + H2O ⇌ N-Acetyl-beta-D-galactosamine + GM3 in the cytosol. N-Acetyl-D-galactosaminyl-(N-acetylneuraminyl)-D-galactosyl-D- glucosylceramide N-acetylhexosaminohydrolase (EC 3.2.1.52), encoded by bis:DXK01_008045 or gdj:Gdia_1396 or avu:BK816_07350 or dys:G7050_07390 or bis:DXK01_002205 or bis:DXK01_011140 or dori:FH5T_05550.

lactose degradation II
- 3-Ketolactose + H2O ⇌ beta-D-Glucose + 3-Keto-beta-D-galactose in the cytosol. 3-Ketolactose Hydrolase (EC 3.2.1.23), encoded by est:DN752_14270 or pmuc:ING2E5A_1207 or bxy:BXY_04110 or ttf:THTE_2820 or dys:G7050_14005 or marf:CJ739_524 or fcm:BIW12_10455 or fmg:HYN48_03960 or psn:Pedsa_3402 or alus:STSP2_02529 or bcel:BcellWH2_02728 or bcel:BcellWH2_00379 or vbh:CMV30_05015 or bxy:BXY_03840 or coc:Coch_1011 or tep:TepRe1_0750 or bcel:BcellWH2_04483 or lrs:PX52LOC_03356 or pgm:PGRAT_12305 or mgot:MgSA37_02225 or sbh:SBI_02640 or ppn:Palpr_0075.

base-degraded thiamine salvage
- NH3 + Toxopyrimidine → (4-amino-2-methylpyrimidin-5-yl)methanaminium + H2O + H+ in the cytosol. 4-amino-5-aminomethyl-2-methylpyrimidine aminohydrolase (EC 3.5.99.2), encoded by psac:PSM36_1775.

Lysine degradation
- L-Lysine ⇌ L-beta-Lysine in the cytosol. L-Lysine 2,3-aminomutase (EC 5.4.3.2), encoded by ipo:Ilyop_2505 or asx:CDL62_14115 or bfs:BF9343_3293.
- 5-Oxopentanoate + H2O + NAD ⇌ Glutarate + NADH + 2 H+ in the cytosol. glutarate-semialdehyde:NAD+ oxidoreductase (EC 1.2.1.20), encoded by dys:G7050_14620.

Cyanoamino acid metabolism
- H2O + (R)-Prunasin ⇌ Mandelonitrile + ALPHA-D-GLUCOSE in the cytosol. (R)-Prunasin beta-D-glucohydrolase (EC 3.2.1.118), encoded by bcel:BcellWH2_03026 or mfol:DXT68_14260 or bis:DXK01_011185 or bun:Bun01g_10240 or ppn:Palpr_1635 or fcr:HYN56_15075 or lpk:LACPI_0678 or bcel:BcellWH2_02034 or bcel:BcellWH2_03348 or bis:DXK01_002960 or salh:HMF8227_00894 or fki:FK004_12435 or bfg:BF638R_4252 or fln:FLA_2587 or boa:Bovatus_04948.
- (R)-Prunasin + ALPHA-D-GLUCOSE ⇌ (R)-Amygdalin + H2O in the cytosol. amygdalin beta-glucosidase (EC 3.2.1.117), encoded by bcel:BcellWH2_03026 or mfol:DXT68_14260 or bis:DXK01_011185 or bun:Bun01g_10240 or ppn:Palpr_1635 or fcr:HYN56_15075 or lpk:LACPI_0678 or bcel:BcellWH2_02034 or bcel:BcellWH2_03348 or bis:DXK01_002960 or salh:HMF8227_00894 or fki:FK004_12435 or bfg:BF638R_4252 or fln:FLA_2587 or boa:Bovatus_04948.

Phenylpropanoid biosynthesis
- beta-D-Glucosyl-2-coumarinate + H2O ⇌ 2-Coumarinate + beta-D-Glucose in the cytosol. Beta-D-Glucosyl-2-Coumarinate Glucohydrolase (EC 3.2.1.21), encoded by bcel:BcellWH2_03026 or mfol:DXT68_14260 or bis:DXK01_011185 or bun:Bun01g_10240 or ppn:Palpr_1635 or fcr:HYN56_15075 or lpk:LACPI_0678 or bcel:BcellWH2_02034 or bcel:BcellWH2_03348 or bis:DXK01_002960 or salh:HMF8227_00894 or fki:FK004_12435 or bfg:BF638R_4252 or fln:FLA_2587 or boa:Bovatus_04948.
- 5-Hydroxyferuloyl-CoA + S-Adenosyl-L-methionine ⇌ Sinapoyl-CoA + S-Adenosyl-homocysteine + H+ in the cytosol. S-Adenosyl-L-Methionine:Caffeoyl-Coa 3-O-Methyltransferase (EC 2.1.1.104), encoded by bcac:CGC64_02630.

superpathway of cytosolic glycolysis (plants), pyruvate dehydrogenase and TCA cycle
- NAD + CoA + 2-Oxoglutarate ⇌ NADH + CO2 + Succinyl-CoA in the cytosol. 2-Oxoglutarate dehydrogenase complex (EC 1.2.1.M9, 1.2.4.2, 1.8.1.4), encoded by dys:G7050_00545 or ene:ENT_10650 or dys:G7050_00555.

Butanoate metabolism
- Butyrate + ATP ⇌ Butanoylphosphate + ADP in the cytosol. Atp:Butanoate 1-Phosphotransferase (EC 2.7.2.7), encoded by bfg:BF638R_4217.
- Phosphate + Butyryl-CoA ⇌ Butanoylphosphate + CoA in the cytosol. Butanoyl-Coa:Phosphate Butanoyltransferase (EC 2.3.1.19), encoded by bfr:BF4337 or gem:GM21_1110.

beta-alanine biosynthesis II
- ATP + CoA + Propionate → PPi + AMP + H+ + Propionyl-CoA in the cytosol. Propionate--Coa Ligase (EC 6.2.1.1, 6.2.1.17), encoded by bfr:BF0528 or rch:RUM_09930.

Fatty acid elongation
- H2O + Palmitoyl-CoA → CoA + H+ + Palmitate in the cytosol. Palmitoyl-Coa Deacylase (EC 3.1.2.2, 3.1.2.22), encoded by vbc:C5Q97_20690.

N-Glycan biosynthesis
- Dolichyl phosphate + H+ + GDP-mannose ⇌ Dolichyl phosphate D-mannose + GDP in the cytosol. GDPmannose:dolichyl-phosphate O-beta-D-mannosyltransferase (EC 2.4.1.83), encoded by bfs:BF9343_2878 or fnu:FN1094 or bpip:BPP43_03750 or buy:D8S85_13370.

Ether lipid metabolism
- Plasmenylethanolamine + H2O ⇌ 2-Acyl-1-(1-alkenyl)-sn-glycero-3-phosphate + H+ + Aminoethanol in the cytosol. R07385 (EC 3.1.4.4), encoded by fsi:Flexsi_0525.

D-Alanine metabolism
- L-Alanine ⇌ D-Alanine in the cytosol. ALAR (EC 5.1.1.1), encoded by rrs:RoseRS_2559 or aps:CFPG_122.
- ATP + 2 D-Alanine → ADP + Phosphate + H+ + Ala-Ala in the cytosol. ALAALAr (EC 6.3.2.4), encoded by bcae:A4V03_00680 or hhy:Halhy_2387.

superpathway of seleno-compound metabolism
- O-Acetyl-L-serine + Selenide ⇌ Selenocysteine + Acetate in the cytosol. O3-Acetyl-L-serine acetate-lyase (adding hydrogen sulfide) (EC 2.5.1.47), encoded by bfs:BF9343_3165 or bfb:VU15_21240 or pfla:Pflav_073950.

Biosynthesis of type II polyketide products
- Plicamycin → 4'-keto-mithramycin + 2 H+ in the cytosol. R09354, encoded by ag:CAK50787.

molybdenum cofactor biosynthesis
- Molybdopterin + ATP ⇌ 5'-O-{[({[(5aR,8R,9aR)-2-amino-4-oxo-6-sulfanyl-7-sulfido-3,5,5a,8,9a,10-hexahydro-4H-pyrano[3,2-g]pteridin-8-yl]methoxy}phosphinato)oxy]phosphinato}adenosine + PPi in the cytosol. ATP:molybdopterin adenylyltransferase (EC 2.7.7.75), encoded by rpne:NCTC8284_03738.
- Molybdate + 5'-O-{[({[(5aR,8R,9aR)-2-amino-4-oxo-6-sulfanyl-7-sulfido-3,5,5a,8,9a,10-hexahydro-4H-pyrano[3,2-g]pteridin-8-yl]methoxy}phosphinato)oxy]phosphinato}adenosine + H+ ⇌ Mo-molybdopterin + H2O + AMP in the cytosol. Adenylyl-Molybdopterin:Molybdate Molybdate Transferase (Amp-Forming) (EC 2.10.1.1), encoded by aai:AARI_04680 or iva:Isova_2221.

enterobacterial common antigen biosynthesis
- UDP-N-acetylglucosamine + Undecaprenylphosphate ⇌ Undecaprenyl diphospho N-acetyl-glucosamine + UMP in the cytosol. Udp-N-Acetyl-D-Glucosamine:Undecaprenyl-Phosphate N-Acetyl-D-Glucosamine Phosphotransferase (EC 2.7.8.33), encoded by elb:VO54_03347 or ffa:FFWV33_16615 or gur:Gura_3046.

Caprolactam degradation
- N-Cyclohexylformamide + H+ ⇌ Cyclohexyl isocyanide + H2O in the cytosol. N-cyclohexylformamide hydro-lyase (EC 4.2.1.103), encoded by pcx:LPB68_19075 or tgr:Tgr7_1680 or atp:ATR_0560.

cyanate degradation
- H+ + H2CO3 ⇌ H2O + CO2 in the cytosol. Carbonic acid hydro-lyase (EC 4.2.1.1), encoded by alg:AQULUS_11450 or dys:G7050_16070.

pyruvate fermentation to acetate and lactate I
- NAD + CoA + Pyruvate ⇌ NADH + CO2 + Acetyl-CoA in the cytosol. Pyruvate Dehydrogenase (EC 1.2.1.-, 1.2.1.M10, 1.2.4.1), encoded by ene:ENT_10650 or dys:G7050_00555.

Retinol metabolism
- 9-cis-Retinol + NADP ⇌ 9-cis-Retinal + NADPH + H+ in the cytosol. rxn11894 (EC 1.1.1.-), encoded by kak:Kalk_16770.
- Retinol + NADP ⇌ Retinal + NADPH + H+ in the cytosol. Retinol: Nadp+ Oxidoreductase (EC 1.1.1.-, 1.1.1.300), encoded by kak:Kalk_16770.

C5-Branched dibasic acid metabolism
- Itaconate + ATP + CoA ⇌ Itaconyl-CoA + ADP + Phosphate in the cytosol. Itaconate--CoA ligase (ADP-forming) (EC 6.2.1.5), encoded by bfr:BF2257 or bth:BT_0787.

Butirosin and neomycin biosynthesis
- NAD + FMNH2 ⇌ NADH + FMN + H+ in the cytosol. FMNH2:NAD+ oxidoreductase (EC 1.5.1.-, 1.5.1.29, 1.5.1.39), encoded by mpi:Mpet_2012 or psil:PMA3_18105.
- NADPH + FMN + H+ ⇌ NADP + FMNH2 in the cytosol. FMN reductase (EC 1.5.1.-, 1.5.1.29, 1.5.1.38), encoded by mpi:Mpet_2012 or vaf:D1115_21800 or bcae:A4V03_13825.

Benzoate degradation
- 3-oxoadipate-enol-lactone + H2O ⇌ 3-Oxoadipate + H+ in the cytosol. 4-Carboxymethylbut-3-en-4-olide enol-lactonohydrolase (EC 3.1.1.24), encoded by bdo:EL88_16405.
- cis,cis-Muconate + H+ ⇌ (+)-Muconolactone in the cytosol. 2,5-Dihydro-5-oxofuran-2-acetate lyase (decyclizing) (EC 5.5.1.1), encoded by bfd:NCTC4823_00647.

Flavone and flavonol biosynthesis
- Luteolin 7-O-[beta-D-glucuronosyl-(1->2)-beta-D-glucuronide]-4'-O-beta-D- glucuronide + H2O ⇌ Luteolin 7-O-beta-D-diglucuronide + beta-D-Glucuronic acid in the cytosol. beta-D-glucuronoside glucuronosohydrolase (EC 3.2.1.31), encoded by fbt:D770_03930.

superpathway of (Kdo)2-lipid A biosynthesis
- D-Ribulose5-phosphate ⇌ D-Arabinose5-phosphate in the cytosol. D-Arabinose-5-Phosphate Aldose-Ketose-Isomerase (EC 5.3.1.13), encoded by bhf:C3V43_08420.

Tryptophan metabolism
- 2-Amino-3-carboxymuconate semialdehyde + H+ → 2-Aminomuconate semialdehyde + CO2 in the cytosol. 2-Amino-3-carboxymuconate semialdehyde carboxy-lyase (EC 4.1.1.45), encoded by boh:AKI39_19440.
- Indole-3-acetamide + H2O → Indoleacetate + NH3 in the cytosol. Indole Acetamide Hydrolase (EC 3.5.1.4), encoded by vei:Veis_0353 or lagg:B0E33_10030.

Biosynthesis of unsaturated fatty acids
- 3-Oxostearoyl-CoA + NADPH + H+ ⇌ 3-Hydroxystearoyl-CoA + NADP in the cytosol. rxn07573 (EC 1.1.1.-), encoded by bvu:BVU_1011 or bvs:BARVI_11365.

Penicillin and cephalosporin biosynthesis
- Cephalosporin C + H2O ⇌ Deacetylcephalosporin C + Acetate + H+ in the cytosol. Cephalosporin-C acetylhdrolase (EC 3.1.1.41), encoded by bcel:BcellWH2_02032 or bacw:QR42_01840.

Arachidonic acid metabolism
- 15(S)-HPETE + 2 GSH → Oxidized glutathione + 15(S)-HETE + H2O in the cytosol. Glutathione: 15-HPETE oxidoreductase (EC 1.11.1.9), encoded by sphe:GFH32_04580 or hdn:Hden_1961.
- 5(S)-HPETE + 2 GSH → 5-HETE + H2O + Oxidized glutathione in the cytosol. Glutathione: 5-HPETE oxidoreductase (EC 1.11.1.9), encoded by sphe:GFH32_04580 or hdn:Hden_1961.

Chloroalkane and chloroalkene degradation
- Ethyne + H2O + ATP + H+ + Reducedferredoxin ⇌ Ethylene + ADP + Phosphate + Oxidizedferredoxin in the cytosol. Reduced Ferredoxin:Acetylene Oxidoreductase (Atp-Hydrolysing) (EC 1.18.6.1), encoded by asx:CDL62_03325 or mmx:MmarC6_0803 or ppn:Palpr_1423 or cthm:CFE_2293 or clc:Calla_1193 or ppn:Palpr_1426.

Styrene degradation
- Acrylamide + H2O → Acrylate + NH3 in the cytosol. Acrylamidase (EC 3.5.1.4), encoded by vei:Veis_0353 or lagg:B0E33_10030.

Aminobenzoate degradation
- Benzamide + H2O → Benzoate + NH3 in the cytosol. Acylamide aminohydrolase (EC 3.5.1.4), encoded by vei:Veis_0353 or lagg:B0E33_10030.

Taurine and hypotaurine metabolism
- ATP + Acetate ⇌ ADP + Acetylphosphate in the cytosol. Acetate Kinase (Ec:2.7.2.1) (EC 2.7.2.15), encoded by achr:C2U31_11105 or bis:DXK01_002660.
- Phosphate + Acetyl-CoA ⇌ CoA + Acetylphosphate in the cytosol. Acetyl-Coa:Phosphate Acetyltransferase (EC 2.3.1.8), encoded by bfr:BF0478.

Kdo transfer to lipid IVA III (Chlamydia)
- CMP-KDO + kdo2-lipid iva ⇌ Kdo3-lipid IVA + CMP + H+ in the cytosol. Cmp-3-Deoxy-D-Manno-Oct-2-Ulosonate:(Kdo)2-Lipid Iva 3-Deoxy-D-Manno-Oct-2-Ulosonate Transferase [(2->8) Glycosidic Bond-Forming] (EC 2.4.99.14), encoded by hhl:Halha_2401 or bcel:BcellWH2_03393.

Biosynthesis of ansamycins
- Aminofructose 6-phosphate + ribose-5-phosphate ⇌ Iminoerythrose 4-phosphate + Sedoheptulose7-phosphate in the cytosol. 1-deoxy-1-imino-D-erythrose 4-phosphate synthase (EC 2.2.1.1), encoded by bdo:EL88_04645.

Drug metabolism - cytochrome P450
- Aldophosphamide + GSH ⇌ 4-Glutathionyl cyclophosphamide + H2O in the cytosol. 4-Glutathionyl Cyclophosphamide Hydrolase (EC 2.5.1.18), encoded by hsi:BOX17_13615.

Aminoacyl-tRNA biosynthesis
- Glu-tRNA(Gln) + H2O + ATP + L-Glutamine ⇌ Gln-tRNA(Gln) + ADP + Phosphate + L-Glutamate + H+ in the cytosol. Glu-Trna(Gln):L-Glutamine Amido-Ligase(Adp-Forming) (EC 6.3.5.7), encoded by ert:EUR_22340.
- Asn-tRNA(Asn) + ADP + Phosphate + L-Glutamate + 2 H+ ⇌ Asp-tRNA(Asn) + H2O + ATP + L-Glutamine in the cytosol. Asp-tRNA(Asn):L-glutamine amido-ligase (ADP-forming) (EC 6.3.5.6), encoded by ert:EUR_22340.

Bisphenol degradation
- H2O + 4-Hydroxyphenylacetate ⇌ Quinol + Acetate in the cytosol. 4-Hydroxyphenylacetate Hydrolase (EC 3.1.1.-, 3.1.1.2), no gene assigned.

mevalonate pathway II (archaea)
- 5-phosphomevalonate + H+ → Isopentenyl phosphate + H2O + CO2 in the cytosol. phosphomevalonate decarboxylase, no gene assigned.

iron reduction and absorption
- 2 Fe2+ [extracellular] ⇌ 2 Fe2+ [cytosol]. RXN-9458.ce, no gene assigned.

oleoresin monoterpene volatiles biosynthesis
- Geranyldiphosphate → (-)-beta-Phellandrene + PPi + H+ in the cytosol. (-)-Beta-Phellandrene Synthase (EC 4.2.3.52), no gene assigned.

L-lysine biosynthesis I
- Pyruvate + L-Aspartate4-semialdehyde → Dihydrodipicolinate + 2 H2O + H+ in the cytosol. L-Aspartate-4-Semialdehyde Hydro-Lyase (Adding Pyruvate And Cyclizing) (EC 4.2.1.52), no gene assigned.

nitrite-dependent anaerobic methane oxidation
- 2 NO ⇌ O2 + N2 in the cytosol. R09996, no gene assigned.

L-methionine biosynthesis IV (archaea)
- 2 Reduced-ferredoxins + 3 H+ + H2S + L-Aspartate4-semialdehyde ⇌ 2 Oxidized-ferredoxins + H2O + Homocysteine in the cytosol. rxn41427_c (EC 2.8.1.m), no gene assigned.

rubber biosynthesis
- Isopentenyldiphosphate + Farnesyldiphosphate → trans,trans,cis-Geranylgeranyl diphosphate + PPi + H+ in the cytosol. Farnesyl Diphosphate:Isopentenyl Diphosphate Farnesyl Cistransferase (EC 2.5.1.-), no gene assigned.

L-leucine degradation I
- NAD + CoA + 4MOP ⇌ Isovaleryl-CoA + NADH + CO2 in the cytosol. 4-Methyl-2-Oxopentanoate:Nad+ Oxidoreductase (Coa-Mehtylpropanoylating) (EC 1.2.1.25), no gene assigned.

nitrate reduction I (denitrification)
- Nitrite [extracellular] + Nitrate [extracellular] ⇌ Nitrite [cytosol] + Nitrate [cytosol]. Trans-Rxn0-239.Cp, no gene assigned.

capsaicin biosynthesis
- Isobutyryl-CoA + 3 H2O + H+ + 2 Malonyl-acyl-carrierprotein- ⇌ (E)-8-methyl-6-nonenoate + 4 O2 + CoA + 2 ACP in the cytosol. RXN-8926, no gene assigned.
- 9 NADPH + 8 H+ + Isobutyryl-CoA + 2 Malonyl-acyl-carrierprotein- ⇌ 5 H2O + 9 NADP + CoA + 2 ACP + (E)-8-methyl-6-nonenoate in the cytosol. rxn41088_c, no gene assigned.

4-aminophenol degradation
- H2O + H+ + p-Aminophenol ⇌ NH3 + Quinol in the cytosol. benzene-1,4-diol synthase (EC 3.5.4.-), no gene assigned.

poly(ribitol phosphate) wall teichoic acid biosynthesis I (B. subtilis)
- Undecaprenyl diphospho N-acetyl-glucosamine + UDP-N-acetyl-D-mannosamine ⇌ N-Acetyl-beta-D-mannosaminyl-1,4-N-acetyl-D- glucosaminyldiphosphoundecaprenol + UDP in the cytosol. Udp-N-Acetyl-D-Mannosamine:N-Acetyl-Beta-D-Glucosaminyldiphosphoundecaprenol Beta-1,4-N-Acetylmannosaminyltransferase (EC 2.4.1.187), no gene assigned.